One subsystem of Model Exported from COBRA Toolbox (emilpaulitz/PCM), a genome-scale metabolic model of an organism or community that the file does not name: 3 reactions and 3 genes.

1. L-glutamate:ferredoxin oxidoreductase (transaminating), EC 1.4.7.1
   alpha-Ketoglutarate, 2-Oxoglutarate + Glutamine + 2 H+, proton + 2 Reduced ferredoxin -> 2 Glutamate + 2 Oxidized ferredoxin  (chloroplast)
   Genes: ATBla_1_2G40390

2. L-glutamate:ferredoxin oxidoreductase (transaminating), EC 1.4.7.1
   alpha-Ketoglutarate, 2-Oxoglutarate + Glutamine + 2 H+, proton + 2 Reduced ferredoxin -> 2 Glutamate + 2 Oxidized ferredoxin  (chloroplast)
   Genes: ATBla_1_5G13020

3. L-glutamate:ferredoxin oxidoreductase (transaminating), EC 1.4.7.1
   alpha-Ketoglutarate, 2-Oxoglutarate + Glutamine + 2 H+, proton + 2 Reduced ferredoxin -> 2 Glutamate + 2 Oxidized ferredoxin  (chloroplast)
   Genes: ATBla_1_5G52220

Genes: ATBla_1_2G40390, ATBla_1_5G13020, ATBla_1_5G52220

Subsystem: MetaCyc:L-glutamate biosynthesis V